Gut microbiome atlas model msp_0882c: Alanine, aspartate and glutamate metabolism
Organism: Candidatus Gastranaerophilus phascolarctosicola (metagenomic species pangenome msp_0882c)
7 reactions.
The model file names no subsystems; reactions are grouped by the subsystem or pathway that their identifiers have in BiGG, VMH, KEGG or MetaCyc, so a group may be only a fragment of its pathway.

1. L-Glutamate:NADP+ oxidoreductase (deaminating) (rxn00184), EC 1.4.1.3, 1.4.1.4
   NADPH + NH3 + 2-Oxoglutarate + H+ → H2O + NADP + L-Glutamate  (cytosol)

2. L-Glutamate:ammonia ligase (ADP-forming) (rxn00187), EC 6.3.1.2
   ATP + NH3 + L-Glutamate → ADP + Phosphate + L-Glutamine + H+  (cytosol)

3. L-Glutamate:NADP+ oxidoreductase (transaminating) (rxn00085), EC 1.4.1.13
   NADPH + 2-Oxoglutarate + L-Glutamine + H+ → NADP + 2 L-Glutamate  (cytosol)

4. L-Glutamine amidohydrolase (rxn00189), EC 3.5.1.2, 3.5.1.38, 6.3.5.5
   H2O + L-Glutamine → NH3 + L-Glutamate  (cytosol)

5. L-Glutamine:D-fructose-6-phosphate aminotransferase (hexose (rxn00555), EC 2.6.1.16
   L-Glutamine + D-fructose-6-phosphate → L-Glutamate + D-Glucosamine phosphate  (cytosol)

6. L-Asparagine amidohydrolase (rxn00342), EC 3.5.1.1, 3.5.1.38
   H2O + L-Asparagine → NH3 + L-Aspartate  (cytosol)

7. L-Aspartic acid:oxygen oxidoreductase (deaminating) (rxn00262), EC 1.4.3.2, 1.4.3.16
   H2O + O2 + L-Aspartate → NH3 + H2O2 + Oxaloacetate  (cytosol)